Transport, ABC system in an organism or community that the file does not name
Subsystem of SRR9275018.asm1 (Gibbons-Lab/2021_microbiome_course_data), a genome-scale metabolic model of an organism or community that the file does not name. It holds 6 reactions and 9 genes.
The model file names no subsystems; reactions are grouped by the subsystem or pathway that their identifiers have in BiGG, VMH, KEGG or MetaCyc, so a group may be only a fragment of its pathway.

- 4-Aminobutanoate [periplasm] + ATP [cytosol] + H2O [cytosol] -> 4-Aminobutanoate [cytosol] + ADP [cytosol] + H+ [cytosol] + Phosphate [cytosol]. GABA transport via ABC system  periplasm, encoded by k141_2_54.
- L-alanine-L-glutamate [periplasm] + ATP [cytosol] + H2O [cytosol] -> L-alanine-L-glutamate [cytosol] + ADP [cytosol] + H+ [cytosol] + Phosphate [cytosol]. L Alaninylglutamate  LalaLglu  transport via ABC system  periplasm, encoded by (k141_18_104 and k141_18_54 and k141_2_18) or (k141_18_104 and k141_18_54 and k141_2_14 and k141_2_18).
- ATP [cytosol] + Beta Alaninamide [periplasm] + H2O [cytosol] -> ADP [cytosol] + Beta Alaninamide [cytosol] + H+ [cytosol] + Phosphate [cytosol]. Beta alanyl L alanine transport via ABC system  periplasm, encoded by (k141_18_104 and k141_18_54 and k141_2_18) or (k141_18_104 and k141_18_54 and k141_2_14 and k141_2_18).
- ATP [cytosol] + H2O [cytosol] + Phenylacetaldehyde [periplasm] -> ADP [cytosol] + H+ [cytosol] + Phenylacetaldehyde [cytosol] + Phosphate [cytosol]. Phenylacetaldehyde transport via ABC system  periplasm, encoded by k141_61_41.
- ATP [cytosol] + H2O [cytosol] + Phenethylamine [periplasm] -> ADP [cytosol] + H+ [cytosol] + Phenethylamine [cytosol] + Phosphate [cytosol]. Phenyl ethylamine transport via ABC system  periplasm, encoded by k141_61_41.
- ATP [cytosol] + H2O [cytosol] + Urea [periplasm] -> ADP [cytosol] + H+ [cytosol] + Phosphate [cytosol] + Urea [cytosol]. Urea transport via ABC system (periplasm), encoded by k141_2_130 and k141_2_131 and k141_2_133.

Genes: k141_2_54, k141_18_104, k141_18_54, k141_2_18, k141_2_14, k141_61_41, k141_2_130, k141_2_131, k141_2_133